Xenobiotics metabolism in Bifidobacterium adolescentis L2 32
Subsystem of AGORA2 Bifidobacterium adolescentis L2 32, a genome-scale metabolic model of Bifidobacterium adolescentis L2 32, version 2.01. It holds 22 reactions and 18 genes.

- Aldophosphamide + H+ + NADH <=> Alcophosphamide + NAD+ in the cytosol. alcophosphamide:NAD+ oxidoreductase, encoded by BIFADO_RS03310 or BIFADO_RS00785.
- H2O + NAD+ + o-Formylbenzoic acid <=> 2 H+ + NADH + Phthalate in the cytosol. 2-carboxybenzaldehyde dehydrogenase, encoded by WP_011742678.1 or BIFADO_RS02375.
- cis-3-Chloro-2-propene-1-ol + NAD+ <=> cis-3-Chloroallyl aldehyde + H+ + NADH in the cytosol. cis-3-Chloro-2-propene-1-ol:NAD+ oxidoreductase, encoded by BIFADO_RS03310 or BIFADO_RS00785.
- Dichloromethane + H2O <=> 2 Hydrochloric Acid + formaldehyde in the cytosol. Dichloromethane chloride-lyase (chloride-hydrolysing), encoded by BIFADO_RS03015 or BIFADO_RS01860 or BIFADO_RS03010.
- formaldehyde + Mycothiol + NAD+ <=> H+ + NADH + S-Formylmycothiol in the cytosol. formaldehyde:NAD+ oxidoreductase (mycothiol-formylating), encoded by WP_011742678.1 or BIFADO_RS02375.
- 5-Deoxy-5-fluorocytidine + H2O + H+ <=> 5-Deoxy-5-fluorouridine + Ammonium in the cytosol. 5-deoxy-5-fluorocytidine aminohydrolase, encoded by BIFADO_RS06650.
- 2,6-Dioxo-6-phenylhexanoate + NADP+ <=> 2,6-Dioxo-6-phenylhexa-3-enoate + H+ + NADPH in the cytosol. 2,6-dioxo-6-phenylhexanoate:NADP+ delta2-oxidoreductase, encoded by BIFADO_RS09030.
- 5-Fluorouracil + H+ + 5-Phospho-alpha-D-ribose 1-diphosphate <=> 5-Fluorouridine monophosphate + Diphosphate in the cytosol. 5-fluorouridine monophosphate:diphosphate phospho-alpha-D-ribosyl-transferase, encoded by BIFADO_RS04425 or WP_003808581.1.
- ATP + Guanidinoethyl methyl phosphate <=> ADP + H+ + N-Phosphoguanidinoethyl methyl phosphate in the cytosol. ATP:guanidinoethyyl-methyl-phosphate phosphotransferase, encoded by BIFADO_RS02305 or WP_003808728.1.
- H2O + 2-(2-Hydroxyphenyl)benzenesulfinate <=> 2-Hydroxybiphenyl + H+ + Sulfite in the cytosol. 2-hydroxybiphenyl-2-sulfinate sulfohydrolase, encoded by BIFADO_RS00240 or BIFADO_RS00075.
- Chloral Hydrate + H+ + NADH => Trichloroethanol + H2O + NAD+ in the cytosol. Trichloroethanol:NAD+ Oxidoreductase (EC 1.1.1.1), encoded by BIFADO_RS00785 or BIFADO_RS03310.
- 2-Hydroxy-4-hydroxymethyl-benzaldehyde + H2O + NAD+ <=> 4-Hydroxymethylsalicylate + 2 H+ + NADH in the cytosol. 4-Hydroxymethylsalicylaldehyde: NAD+ Oxidoreductase, encoded by WP_011742678.1 or BIFADO_RS02375.
- 1-Hydroxy-2-naphthaldehyde + H2O + NAD+ <=> 1-Hydroxy-2-naphthoate + 2 H+ + NADH in the cytosol. 1-Hydroxy-2-naphthaldehyde: NAD+ Oxidoreductase, encoded by BIFADO_RS02375 or WP_011742678.1.
- 4-Hydroxy-5-phenyltetrahydro-1,3-oxazin-2-one + NAD+ <=> 5-Phenyl-1,3-oxazinane-2,4-dione + H+ + NADH in the cytosol. 4-hydroxy-5-phenyltetrahydro-1,3-oxazin-2-one:NAD+ oxidoreductase, encoded by BIFADO_RS03310 or BIFADO_RS00785.
- ATP + Deoxy-5-methylcytidylate <=> 5-Methyldeoxycytidine diphosphate + ADP in the cytosol. ATP:5-methyldeoxycytidine-5-phosphate phosphotransferase, encoded by WP_003809324.1.
- H2O + 2-Hydroxy-3-methylbenzaldehyde + NAD+ <=> 3-Methylsalicylate + 2 H+ + NADH in the cytosol. 3-Methylsalicylaldehyde: NAD+ Oxidoreductase, encoded by BIFADO_RS02375 or WP_011742678.1.
- 1-Naphthaldehyde + H2O + NAD+ <=> alpha-Naphthoic acid + 2 H+ + NADH in the cytosol. 1-Naphthaldehyde: NAD+ Oxidoreductase, encoded by BIFADO_RS02375 or WP_011742678.1.
- 2-Naphthaldehyde + H2O + NAD+ <=> beta-Naphthoic acid + 2 H+ + NADH in the cytosol. 2-Naphthaldehyde: NAD+ Oxidoreductase, encoded by WP_011742678.1 or BIFADO_RS02375.
- 2-Phenyl-1,3-propanediol monocarbamate + NAD+ <=> 3-Carbamoyl-2-phenylpropionaldehyde + H+ + NADH in the cytosol. 2-phenyl-1,3-propanediol monocarbamate:NAD+ oxidoreductase, encoded by BIFADO_RS03310 or BIFADO_RS00785.
- NAD+ + trans-3-Chloro-2-propene-1-ol <=> H+ + NADH + trans-3-Chloroallyl aldehyde in the cytosol. trans-3-Chloro-2-propene-1-ol:NAD+ oxidoreductase, encoded by BIFADO_RS03310 or BIFADO_RS00785.
- 6-Thioinosine 5-monophosphate + H2O + NAD+ <=> 6-Thioxanthine 5-monophosphate + H+ + NADH in the cytosol. 6-thioinosine 5-monophosphate:NAD+ oxidoreductase, encoded by WP_034984214.1.
- ATP + Viomycin <=> ADP + H+ + O-Phosphoviomycin in the cytosol. ATP:viomycin O-phosphotransferase, encoded by WP_003808238.1.